A KEGG organism pathway
Organism: Lacticaseibacillus paracasei subsp. paracasei 8700:2 (Prokaryotes > Bacteria > Bacilli > Lacticaseibacillus)
Derived from the reference map by orthology, which does not show that the pathway is active here.

## Interactions and regulation (reference wiring, genes placed by orthology)
Key: -> activation, -| inhibition, => induced expression, =| repressed expression, --- binding, -+- dissociation, ..> indirect effect, -/- lost interaction, ... state change.
LBPG_01035 [ptsI] -> LBPG_01036 [ptsH] (phosphorylation)
LBPG_01036 [ptsH] -> LBPG_01284 [crr]; LBPG_01660 [scrA]; LBPG_03041 [bglF]/LBPG_02104 [bglF]; the complex of LBPG_04227 [lacE] + LBPG_04229 [lacF]; the complex of LBPG_01053 [celB] group (LBPG_01053 [celB], LBPG_02634 [celB], LBPG_02000 [celB], LBPG_02473 [celB], LBPG_02438 [celB], LBPG_01422 [celB], LBPG_01238 [celB]) + LBPG_01233 [celA] group (LBPG_01233 [celA], LBPG_02635 [celA], LBPG_01056 [celA], LBPG_02166 [celA], LBPG_02474 [celA], LBPG_01424 [celA]) + LBPG_01232 [celC] group (LBPG_01232 [celC], LBPG_01055 [celC], LBPG_00734 [celC], LBPG_02633 [celC], LBPG_01996 [celC], LBPG_02475 [celC], LBPG_01425 [celC]); LBPG_01510 [cmtB]/LBPG_01512 [mtlA]/LBPG_02564 [mtlA]; the complex of LBPG_02462 [manZ] group (LBPG_02462 [manZ], LBPG_02591 [manZ], LBPG_01379 [manZ], LBPG_01435 [manZ]) + LBPG_02556 [manY] group (LBPG_02556 [manY], LBPG_02590 [manY], LBPG_02461 [manY], LBPG_01380 [manY], LBPG_01436 [manY]) + LBPG_02463 [manXa] group (LBPG_02463 [manXa], LBPG_01357 [manXa], LBPG_01437 [manX], LBPG_01378 [manX]); the complex of LBPG_01257 [agaV] + LBPG_01255 [agaE] + LBPG_01256 [agaW] + LBPG_02554 [agaF]/LBPG_01254 [agaF]; LBPG_02554 [agaF]/LBPG_01254 [agaF]; the complex of LBPG_01319 [srlE] + LBPG_00078 [srlB]/LBPG_01318 [srlB] + LBPG_01320 [srlA]; the complex of LBPG_01228 [gatB]/LBPG_01291 [gatB]/LBPG_02468 [gatB] + LBPG_01227 [gatC] group (LBPG_01227 [gatC], LBPG_02466 [gatC], LBPG_01242 [gatC], LBPG_01292 [gatC]) + LBPG_01159 [gatA] group (LBPG_01159 [gatA], LBPG_01229 [gatA], LBPG_01244 [gatA], LBPG_01293 [gatA], LBPG_02467 [gatA]); the complex of LBPG_01304 [ulaA] group (LBPG_01304 [ulaA], LBPG_01330 [ulaA], LBPG_02519 [ulaA], LBPG_01727 [ulaA]) + LBPG_01302 [ulaC]/LBPG_01331 [ulaC]/LBPG_01307 [ulaC] + LBPG_01303 [ulaB]/LBPG_01329 [ulaB]/LBPG_02517 [ulaB]; LBPG_01356 [dgaB]; LBPG_02593 [gfrA]; the complex of LBPG_02738 [gatB]/LBPG_01243 [gatB] + LBPG_02739 [gatC] + LBPG_02737 [gatA] (phosphorylation)
LBPG_01284 [crr] is linked to D-Glucose 6-phosphate (relation type not given)
The complex of LBPG_02462 [manZ] group + LBPG_02556 [manY] group + LBPG_02463 [manXa] group is linked to D-Mannose 6-phosphate (relation type not given)
LBPG_01284 [crr] is linked to Maltose 6'-phosphate/D-Glucose 6-phosphate (relation type not given)
LBPG_02593 [gfrA] is linked to Fructoselysine 6-phosphate/Glucoselysine-6-phosphate (relation type not given)
LBPG_03041 [bglF]/LBPG_02104 [bglF] is linked to Arbutin 6-phosphate/Salicin 6-phosphate (relation type not given)
LBPG_01660 [scrA] is linked to Sucrose 6-phosphate (relation type not given)
LBPG_01284 [crr] is linked to Arbutin 6-phosphate/Salicin 6-phosphate/6-Phospho-beta-D-glucosyl-(1,4)-D-glucose (relation type not given)
LBPG_02554 [agaF]/LBPG_01254 [agaF] is linked to D-Galactosamine 6-phosphate (relation type not given)
The complex of LBPG_01257 [agaV] + LBPG_01255 [agaE] + LBPG_01256 [agaW] + LBPG_02554 [agaF]/LBPG_01254 [agaF] is linked to N-Acetyl-D-galactosamine 6-phosphate (relation type not given)
LBPG_01284 [crr] is linked to N-Acetylmuramic acid 6-phosphate (relation type not given)
LBPG_01284 [crr] is linked to alpha,alpha'-Trehalose 6-phosphate (relation type not given)
LBPG_01356 [dgaB] is linked to D-Glucosaminate-6-phosphate (relation type not given)
The complex of LBPG_01228 [gatB]/LBPG_01291 [gatB]/LBPG_02468 [gatB] + LBPG_01227 [gatC] group + LBPG_01159 [gatA] group is linked to Galactitol 1-phosphate (relation type not given)
The complex of LBPG_01319 [srlE] + LBPG_00078 [srlB]/LBPG_01318 [srlB] + LBPG_01320 [srlA] is linked to Sorbitol 6-phosphate (relation type not given)
LBPG_01510 [cmtB]/LBPG_01512 [mtlA]/LBPG_02564 [mtlA] is linked to D-Mannitol 1-phosphate (relation type not given)
The complex of LBPG_04227 [lacE] + LBPG_04229 [lacF] is linked to Lactose 6'-phosphate (relation type not given)
The complex of LBPG_02738 [gatB]/LBPG_01243 [gatB] + LBPG_02739 [gatC] + LBPG_02737 [gatA] is linked to D-Galactose 6-phosphate (relation type not given)
The complex of LBPG_01304 [ulaA] group + LBPG_01302 [ulaC]/LBPG_01331 [ulaC]/LBPG_01307 [ulaC] + LBPG_01303 [ulaB]/LBPG_01329 [ulaB]/LBPG_02517 [ulaB] is linked to L-Ascorbate 6-phosphate (relation type not given)
The complex of LBPG_01053 [celB] group + LBPG_01233 [celA] group + LBPG_01232 [celC] group is linked to N,N'-Diacetylchitobiose 6'-phosphate/6-Phospho-beta-D-glucosyl-(1,4)-D-glucose (relation type not given)
LBPG_01036 [ptsH] -> LBPG_01333 [fruA] group (LBPG_01333 [fruA], LBPG_03024 [fruA], LBPG_00489 [fruA], LBPG_01334 [fruAb], LBPG_03025 [fruB], LBPG_01335 [fruB]) (phosphorylation)
D-Glucose is linked to LBPG_01284 [crr] (relation type not given)
D-Mannose is linked to the complex of LBPG_02462 [manZ] group + LBPG_02556 [manY] group + LBPG_02463 [manXa] group (relation type not given)
LBPG_00488 [fruK] is linked to beta-D-Fructose 1,6-bisphosphate (relation type not given)
Maltose/D-Glucose is linked to LBPG_01284 [crr] (relation type not given)
Fructoselysine/Glucoselysine is linked to LBPG_02593 [gfrA] (relation type not given)
Sucrose is linked to LBPG_01660 [scrA] (relation type not given)
Arbutin/Salicin is linked to LBPG_03041 [bglF]/LBPG_02104 [bglF] (relation type not given)
Arbutin/Salicin/Cellobiose is linked to LBPG_01284 [crr] (relation type not given)
N-Acetyl-D-galactosamine is linked to the complex of LBPG_01257 [agaV] + LBPG_01255 [agaE] + LBPG_01256 [agaW] + LBPG_02554 [agaF]/LBPG_01254 [agaF] (relation type not given)
D-Galactosamine is linked to LBPG_02554 [agaF]/LBPG_01254 [agaF] (relation type not given)
alpha,alpha-Trehalose is linked to LBPG_01284 [crr] (relation type not given)
N-Acetylmuramate is linked to LBPG_01284 [crr] (relation type not given)
D-Sorbitol is linked to the complex of LBPG_01319 [srlE] + LBPG_00078 [srlB]/LBPG_01318 [srlB] + LBPG_01320 [srlA] (relation type not given)
Galactitol is linked to the complex of LBPG_01228 [gatB]/LBPG_01291 [gatB]/LBPG_02468 [gatB] + LBPG_01227 [gatC] group + LBPG_01159 [gatA] group (relation type not given)
2-Amino-2-deoxy-D-gluconate is linked to LBPG_01356 [dgaB] (relation type not given)
Lactose is linked to the complex of LBPG_04227 [lacE] + LBPG_04229 [lacF] (relation type not given)
Mannitol is linked to LBPG_01510 [cmtB]/LBPG_01512 [mtlA]/LBPG_02564 [mtlA] (relation type not given)
Ascorbate is linked to the complex of LBPG_01304 [ulaA] group + LBPG_01302 [ulaC]/LBPG_01331 [ulaC]/LBPG_01307 [ulaC] + LBPG_01303 [ulaB]/LBPG_01329 [ulaB]/LBPG_02517 [ulaB] (relation type not given)
D-Galactose is linked to the complex of LBPG_02738 [gatB]/LBPG_01243 [gatB] + LBPG_02739 [gatC] + LBPG_02737 [gatA] (relation type not given)
Cellobiose/Chitobiose is linked to the complex of LBPG_01053 [celB] group + LBPG_01233 [celA] group + LBPG_01232 [celC] group (relation type not given)

## Genes
LBPG_01035: hypothetical protein [K08483; EC 2.7.3.9]
LBPG_01036: phosphocarrier protein HPr [K02784]
LBPG_01284: N-acetylglucosamine and glucose PTS [K02777; EC 2.7.1.-]
LBPG_01660: PTS system sucrose-specific IIBC component [K02810; EC 2.7.1.211]
LBPG_03041: PTS system protein [K02757; EC 2.7.1.-]
LBPG_02104: PTS system protein [K02757; EC 2.7.1.-]
LBPG_01510: PTS system mannitol/fructose-specific component [K02798; EC 2.7.1.197]
LBPG_01512: PTS system mannitol-specific component [K02800; EC 2.7.1.197]
LBPG_02564: PTS system protein [K02800; EC 2.7.1.197]
LBPG_04229: lactose-specific phosphotransferase enzyme IIA component protein [K02786; EC 2.7.1.207]
LBPG_04227: lactose-specific phosphotransferase enzyme IIA component protein [K02788; EC 2.7.1.207]
LBPG_01232: PTS system cellobiose-specific IIA component [K02759; EC 2.7.1.196, 2.7.1.205]
LBPG_01055: PTS system cellobiose-specific IIA component [K02759; EC 2.7.1.196, 2.7.1.205]
LBPG_00734: PTS system protein [K02759; EC 2.7.1.196, 2.7.1.205]
LBPG_02633: PTS system lichenan-specific IIA component [K02759; EC 2.7.1.196, 2.7.1.205]
LBPG_01996: PTS system cellobiose-specific IIA component [K02759; EC 2.7.1.196, 2.7.1.205]
LBPG_02475: PTS system protein [K02759; EC 2.7.1.196, 2.7.1.205]
LBPG_01425: PTS system cellobiose-specific IIA component [K02759; EC 2.7.1.196, 2.7.1.205]
LBPG_01233: PTS system cellobiose-specific IIA component [K02760; EC 2.7.1.196, 2.7.1.205]
LBPG_02635: PTS system lichenan-specific IIB component [K02760; EC 2.7.1.196, 2.7.1.205]
LBPG_01056: PTS system cellobiose-specific IIA component [K02760; EC 2.7.1.196, 2.7.1.205]
LBPG_02166: PTS system protein [K02760; EC 2.7.1.196, 2.7.1.205]
LBPG_02474: PTS system protein [K02760; EC 2.7.1.196, 2.7.1.205]
LBPG_01424: PTS system cellobiose-specific IIA component [K02760; EC 2.7.1.196, 2.7.1.205]
LBPG_01053: PTS system sugar-specific EII component [K02761]
LBPG_02634: PTS system cellobiose-specific IIC component [K02761]
LBPG_02000: PTS system protein [K02761]
LBPG_02473: PTS system cellobiose-specific IIA component [K02761]
LBPG_02438: PTS system cellobiose-specific IIA component [K02761]
LBPG_01422: PTS system cellobiose-specific IIC component [K02761]
LBPG_01238: PTS system protein [K02761]
LBPG_02463: PTS system fructose-specific II component [K02793; EC 2.7.1.191]
LBPG_01357: PTS system fructose-specific IIA component [K02793; EC 2.7.1.191]
LBPG_01437: PTS system mannose/fructose/sorbose-specific IIAB component [K02794; EC 2.7.1.191]
LBPG_01378: PTS system mannose/fructose/sorbose-specific IIB component [K02794; EC 2.7.1.191]
LBPG_02556: PTS system sorbose-specific EIIC component [K02795]
LBPG_02590: PTS system sorbose-specific EIIC component [K02795]
LBPG_02461: PTS system sorbose-specific EIIC component [K02795]
LBPG_01380: PTS system sorbose-specific EIIC component [K02795]
LBPG_01436: PTS system sorbose-specific EIIC component [K02795]
LBPG_02462: PTS system mannose/fructose/sorbose-specific IID component [K02796]
LBPG_02591: PTS system mannose/fructose/sorbose family IID component [K02796]
LBPG_01379: PTS system mannose/fructose/sorbose family IID component [K02796]
LBPG_01435: PTS system mannose/fructose/sorbose family IID component [K02796]
LBPG_02593: PTS system fructose-specific IIA component [K19506; EC 2.7.1.-]
LBPG_02554: PTS system fructose-specific IIA component [K02744; EC 2.7.1.-]
LBPG_01254: S-adenosyl-methyltransferase MraW [K02744; EC 2.7.1.-]
LBPG_01257: PTS system sorbose-specific EIIB component [K02745; EC 2.7.1.-]
LBPG_01256: PTS system sorbose-specific EIIC component [K02746]
LBPG_01255: PTS system mannose-specific IID component [K02747]
LBPG_01356: PTS system sorbose-specific EIIB component [K17465; EC 2.7.1.203]
LBPG_00078: PTS system glucitol/sorbitol-specific IIA component [K02781; EC 2.7.1.198]
LBPG_01318: PTS system glucitol/sorbitol-specific IIA component [K02781; EC 2.7.1.198]
LBPG_01319: PTS system glucitol/sorbitol-specific IIBC component [K02782; EC 2.7.1.198]
LBPG_01320: PTS system glucitol/sorbitol-specific IIC2 component [K02783]
LBPG_01159: PTS system sugar-specific EII component [K02773; EC 2.7.1.200]
LBPG_01229: PTS system fructose/mannitol porter IIA component [K02773; EC 2.7.1.200]
LBPG_01244: galactitol PTS [K02773; EC 2.7.1.200]
LBPG_01293: hypothetical protein [K02773; EC 2.7.1.200]
LBPG_02467: PTS system galactitol-specific IIA component [K02773; EC 2.7.1.200]
LBPG_01228: PTS system protein [K02774; EC 2.7.1.200]
LBPG_01291: PTS system protein [K02774; EC 2.7.1.200]
LBPG_02468: PTS system galactitol-specific IIB component [K02774; EC 2.7.1.200]
LBPG_01227: PTS system galactitol-specific IIC component [K02775]
LBPG_02466: PTS system galactitol-specific IIC component [K02775]
LBPG_01242: PTS system galactitol-specific IIC component [K02775]
LBPG_01292: PTS system galactitol-specific IIC component [K02775]
LBPG_02737: PTS system sugar-specific EII component [K20112; EC 2.7.1.204]
LBPG_02738: PTS system protein [K20113; EC 2.7.1.204]
LBPG_01243: PTS system galactitol-specific IIC component [K20113; EC 2.7.1.204]
LBPG_02739: PTS system galactitol-specific II component [K20114]
LBPG_01302: PTS system protein [K02821; EC 2.7.1.194]
LBPG_01331: PTS system protein [K02821; EC 2.7.1.194]
LBPG_01307: transcriptional antiterminator [K02821; EC 2.7.1.194]
LBPG_01303: PTS system protein [K02822; EC 2.7.1.194]
LBPG_01329: PTS system protein [K02822; EC 2.7.1.194]
LBPG_02517: PTS system pentitol-specific component [K02822; EC 2.7.1.194]
LBPG_01304: ascorbate-specific PTS system enzyme IIC [K03475]
LBPG_01330: PTS system ascorbate-specific IIC component [K03475]
LBPG_02519: PTS system protein [K03475]
LBPG_01727: PTS system protein [K03475]
LBPG_01333: PTS system protein [K02770; EC 2.7.1.202]
LBPG_03024: PTS system protein [K02770; EC 2.7.1.202]
LBPG_00489: PTS system fructose-specific IIABC component [K02770; EC 2.7.1.202]
LBPG_01334: FruA protein [K02769; EC 2.7.1.202]
LBPG_03025: PTS system fructose-specific IIA component [K02768; EC 2.7.1.202]
LBPG_01335: hypothetical protein [K02768; EC 2.7.1.202]
LBPG_00488: 1-phosphofructokinase [K00882; EC 2.7.1.56]

The pathway described above: Phosphotransferase system (PTS) - Lacticaseibacillus paracasei subsp. paracasei 8700:2
KEGG pathway lpi02060
Class: Environmental Information Processing > Membrane transport
